One subsystem of cl2-2b_transposed_filled_constrained (YahyaFarooqi/AntiGEM), a genome-scale metabolic model of Bacillus subtilis subsp. subtilis str. 168: 7 reactions and 6 genes.
The model file names no subsystems; reactions are grouped by the subsystem or pathway that their identifiers have in BiGG, VMH, KEGG or MetaCyc, so a group may be only a fragment of its pathway.

1. Cytosine 5 methyltransferase, EC 2.1.1.37
   5-Methylcytosine + S-Adenosyl-L-homocysteine + H+ → S-Adenosyl-L-methionine + Cytosine  (cytosol)
   Genes: mtbP [BSU20250]

2. Homoserine O-succinyltransferase, EC 2.3.1.46
   L-Homoserine + Succinyl-CoA → Coenzyme A + O-Succinyl-L-homoserine  (cytosol)
   Genes: metAA [BSU21910]

3. O succinylhomoserine lyase  H2S, EC 2.5.1.48, 2.5.1.-
   Hydrogen sulfide + O-Succinyl-L-homoserine → L-Homocysteine + Succinate  (cytosol)
   Genes: metI [BSU11870]

4. Cystathionine beta synthase, EC 4.2.1.22
   L-Homocysteine + L-Serine → L-Cystathionine + H2O  (cytosol)
   Genes: mccA [BSU27260]

5. Cystathionine g lyase, EC 4.4.1.1
   L-Cystathionine + H2O → 2-Oxobutanoate + L-Cysteine + Ammonium  (cytosol)
   Genes: mccB [BSU27250]

6. Methionine synthase, EC 2.1.1.13
   5-Methyltetrahydrofolate + L-Homocysteine → H+ + L-Methionine + 5,6,7,8-Tetrahydrofolate  (cytosol)
   Genes: metE [BSU13180]

7. O succinylhomoserine lyase  elimination   reversible, EC 4.2.99.9, 2.5.1.48
   H2O + O-Succinyl-L-homoserine → 2-Oxobutanoate + H+ + Ammonium + Succinate  (cytosol)
   Genes: metI [BSU11870]

Genes: mccB, mccA, mtbP, metAA, metE, metI

Subsystem: Methionine Metabolism